One subsystem of pair2_40-160REF (csiro/PLUM), a genome-scale metabolic model of Pseudomonas aeruginosa PAO1: 5 reactions.
The model file names no subsystems; reactions are grouped by the subsystem or pathway that their identifiers have in BiGG, VMH, KEGG or MetaCyc, so a group may be only a fragment of its pathway.

- Ceramide (homo sapiens) + Phosphatidylcholine (homo sapiens) -> Sm (D18:1/22:0), Sphingomyelin + Diacylglycerol (homo sapiens) in the cytosol. Sphingomyelin Synthase, Formation of Sm (D18:1/22:0), no gene assigned.
- CDP-1,2-ditetradecanoylglycerol + L-Serine -> Phosphatidylserine (ditetradecanoyl, n-C14:0) + CMP + H+ in the cytosol. Phosphatidylserine syntase (n-C14:0), no gene assigned.
- Sn-Glycero-3-phosphocholine + H2O -> Glycerol 2-phosphate + Choline C5H14NO + H+ in the cytosol. Glycerophosphocholine Phosphodiesterase, no gene assigned.
- 0.041 Beta hydroxy dodecanoic acid + 0.015 Decanoyl acyl carrier protein + 0.048 Dodecanoyl-[acp] + Glycerol 3-phosphate + 0.017 Heptadecanoyl-ACP + 0.016 Heptadecenoyl-ACP + 0.281 Hexanoyl acyl carrier protein + 0.192 Hexadecenoyl-ACP + 0.008 Octanoyl acyl carrier protein + 0.375 Octadecenoyl-ACP + 0.003 Pentadecanoyl-ACP + 0.003 Tetradecanoyl-ACP -> 1-acyl-sn-glycerol 3-phosphate + 0.958 Acyl carrier protein in the cytosol. G3POACTF, no gene assigned.
- Sn-Glycero-3-phosphocholine + H2O -> Choline phosphate C5H13NO4P + Glycerol + H+ in the cytosol. Sn-Glycero-3-Phosphocholine Cholinephosphohydrolase, no gene assigned.

Subsystem: Glycerophospholipid metabolism